Porphyrin and chlorophyll metabolism in Gardnerella vaginalis ATCC 14019
Subsystem of 525284.18 (emmamglass/bacterialvaginosis_interactions), a genome-scale metabolic model of Gardnerella vaginalis ATCC 14019. It holds 9 reactions and 10 genes.
The model file names no subsystems; reactions are grouped by the subsystem or pathway that their identifiers have in BiGG, VMH, KEGG or MetaCyc, so a group may be only a fragment of its pathway.
The model names genes by KEGG entries, such as dfo:Dform_00671. These are probably homologs, not this organism's own genes.

reaction | equation | compartment | EC | gene rule | PMID
Coproporphyrinogen-Iii:S-Adenosyl-L-Methionine Oxidoreductase(Decarboxylating) | CoproporphyrinogenIII + 2 S-Adenosyl-L-methionine ⇌ 2 L-Methionine + ProtoporphyrinogenIX + 2 5'-Deoxyadenosine + 2 CO2 | cytosol | 1.3.98.3, 1.3.99.22 | dfo:Dform_00671 or atm:ANT_15750 | -
Protoporphyrinogen Oxidase | 3 O2 + ProtoporphyrinogenIX ⇌ 3 H2O2 + Protoporphyrin | cytosol | 1.3.3.4 | - | -
Magnesium-protoporphyrin IX chelatase | Mg + Protoporphyrin + H2O + ATP ⇌ Mg-protoporphyrin IX + ADP + Phosphate + 3 H+ | cytosol | 6.6.1.1 | ssan:NX02_18490 or mka:MK0192 | -
(S)-4-Amino-5-oxopentanoate 4,5-aminomutase | L-Glutamate1-semialdehyde ⇌ 5-Aminolevulinate | cytosol | 5.4.3.8 | ckp:ckrop_1905 | -
S-Adenosyl-L-Methionine:Cobalt-Precorrin-5B (C1)-Methyltransferase | Cobalt-precorrin 5B + S-Adenosyl-L-methionine ⇌ Cobalt-precorrin 6 + S-Adenosyl-homocysteine + H+ | cytosol | 2.1.1.195 | fpra:CG447_11805 or pth:PTH_0951 | -
3-vinylbacteriochlorophyllide-a:ferredoxin oxidoreductase | Chlorophyllide + Reducedferredoxin + 2 H+ ⇌ 2-deacetyl-2-vinyl bacteriochlorophyllide a + Oxidizedferredoxin | cytosol | - | paa:Paes_1535 | -
3-hydroxyethylbacteriochlorophyllide-a:ferredoxin oxidoreductase | 2-devinyl-2-hydroxyethylchlorophyllide a + 2 H+ + Reducedferredoxin ⇌ 3-Hydroxyethylbacteriochlorophyllide a + Oxidizedferredoxin | cytosol | - | paa:Paes_1535 | -
Anaerobic Cobalt Chelatase | Co2+ + Sirohydrochlorin ⇌ Cobalt-precorrin 2 + 2 H+ | cytosol | 4.99.1.3 | kal:KALB_1452 | -
adenosylcobyric acid synthase (glutamine-hydrolysing) | Adenosyl cobyrinate diamide + 4 H2O + 4 ATP + 4 L-Glutamine ⇌ Adenosylcobyric acid + 4 ADP + 4 Phosphate + 4 L-Glutamate + 4 H+ | cytosol | 6.3.5.10 | fpra:CG447_11875 | -